A KEGG organism pathway
Organism: Paenibacillus sp. S25 (Prokaryotes > Bacteria > Bacilli > Paenibacillus)
Derived from the reference map by orthology, which does not show that the pathway is active here.
Only part of this genome's gene assignments is listed here.

Reaction sequence 1 (genes listed for only part of it):
Step 1: Glycerone phosphate <=> D-Glyceraldehyde 3-phosphate. D-Glyceraldehyde 3-phosphate <=> Glycerone phosphate (R01015, EC 5.3.1.1). Catalysed by triosephosphate isomerase (TIM): tpiA (KAI37_00195).
Step 2: D-Glyceraldehyde 3-phosphate <=> 3-Phospho-D-glyceroyl phosphate. D-Glyceraldehyde 3-phosphate + Orthophosphate + NAD+ <=> 3-Phospho-D-glyceroyl phosphate + NADH + H+ (R01061, EC 1.2.1.12). Catalysed by glyceraldehyde 3-phosphate dehydrogenase (phosphorylating): gap (KAI37_00193).
Step 3: 3-Phospho-D-glyceroyl phosphate <=> 3-Phospho-D-glycerate. ATP + 3-Phospho-D-glycerate <=> ADP + 3-Phospho-D-glyceroyl phosphate (R01512, EC 2.7.2.3). Catalysed by phosphoglycerate kinase: pgk (KAI37_00194).
Step 4: 3-Phospho-D-glycerate <=> 2-Phospho-D-glycerate. Reaction R01518.
Step 5: 2-Phospho-D-glycerate <=> Phosphoenolpyruvate. Reaction R00658.
Step 6: Phosphoenolpyruvate => Pyruvate. ATP + Pyruvate <=> ADP + Phosphoenolpyruvate (R00200, EC 2.7.1.40). Catalysed by pyruvate kinase: pyk_1 (KAI37_00306), pyk_2 (KAI37_01593).

Further reactions:
* Acetyl-CoA => Malonyl-CoA. ATP + Acetyl-CoA + HCO3- <=> ADP + Orthophosphate + Malonyl-CoA (R00742, EC 6.4.1.2). Catalysed by acetyl-CoA carboxylase, biotin carboxylase subunit: accC (KAI37_03219).
* Fumarate <=> (S)-Malate. (S)-Malate <=> Fumarate + H2O (R01082, EC 4.2.1.2). Catalysed by fumarate hydratase, class II: fumC (KAI37_02632).
* Succinate <=> Succinyl-CoA. ATP + Succinate + CoA <=> ADP + Orthophosphate + Succinyl-CoA (R00405, EC 6.2.1.5). Catalysed by succinyl-CoA synthetase alpha subunit: sucD (KAI37_01924); succinyl-CoA synthetase beta subunit: sucC (KAI37_01923).
* 2-Oxoglutarate <=> Isocitrate. Isocitrate + NADP+ <=> 2-Oxoglutarate + CO2 + NADPH + H+ (R00267, EC 1.1.1.42). Catalysed by isocitrate dehydrogenase: icd (KAI37_01604).
* Hydrogen peroxide => Oxygen. 2 Hydrogen peroxide <=> Oxygen + 2 H2O (R00009, EC 1.11.1.6). Catalysed by catalase: katA (KAI37_02616).
* Glycine => Ammonia. Glycine + Tetrahydrofolate + NAD+ <=> 5,10-Methylenetetrahydrofolate + Ammonia + CO2 + NADH + H+ (R01221, EC 1.4.1.27). Catalysed by glycine cleavage system T protein (aminomethyltransferase): gcvT (KAI37_03920).
* Acetyl phosphate <=> Acetyl-CoA. Acetyl-CoA + Orthophosphate <=> CoA + Acetyl phosphate (R00230, EC 2.3.1.8). Catalysed by putative phosphotransacetylase: pduL (KAI37_02018).
* Acetate => Acetyl-CoA. ATP + Acetate + CoA <=> AMP + Diphosphate + Acetyl-CoA (R00235, EC 6.2.1.1). Catalysed by acetyl-CoA synthetase: acsA_1 (KAI37_02429), acsA_2 (KAI37_03320).
* D-Ribulose 5-phosphate + Formaldehyde <=> D-arabino-Hex-3-ulose 6-phosphate (R05338, EC 4.1.2.43). Catalysed by 3-hexulose-6-phosphate synthase: hxlA (KAI37_05032).
* [Protein]-S8-aminomethyldihydrolipoyllysine + Tetrahydrofolate <=> Dihydrolipoylprotein + 5,10-Methylenetetrahydrofolate + Ammonia (R04125, EC 2.1.2.10). Catalysed by glycine cleavage system T protein (aminomethyltransferase): gcvT.
* Pyruvate => Acetyl-CoA. Pyruvate + CoA + NAD+ <=> Acetyl-CoA + CO2 + NADH + H+ (R00209, EC 1.2.1.104). Catalysed by pyruvate dehydrogenase E1 component subunit beta: pdhB (KAI37_02725).
* L-Serine => Ammonia + Pyruvate. L-Serine <=> Pyruvate + Ammonia (R00220, EC 4.3.1.19). Catalysed by threonine dehydratase: ilvA (KAI37_00822).

Name of this pathway: Carbon metabolism - Paenibacillus sp. S25
KEGG pathway pasb01200
Class: Pathway map

Modules complete in this genome:
* Formaldehyde assimilation, ribulose monophosphate pathway (M00345)
